Aliivibrio_sp_A20_bc64_testmultiplegenomes (TheMEMOLab/SalmonMicrobialGenomeAtlas_SMGA): Folate metabolism
Organism: an organism or community that the file does not name
23 reactions and 20 genes.

reaction | equation | compartment | EC | gene rule | PMID
ADCS: 4-amino-4-deoxychorismate synthase | chorismate + L-glutamine => 4-amino-4-deoxychorismate + L-glutamate | cytosol | 2.6.1.85 | Aliivibrio_sp._A20_bc64__testmultiplegenomes.RAST.CDS.1013 or Aliivibrio_sp._A20_bc64__testmultiplegenomes.RAST.CDS.2228 | -
ADCL: 4-aminobenzoate synthase | 4-amino-4-deoxychorismate => 4-Aminobenzoate + proton + Pyruvate | cytosol | 4.1.3.38 | Aliivibrio_sp._A20_bc64__testmultiplegenomes.RAST.CDS.1566 | -
DHPS: dihydropteroate synthase | 2-Amino-4-hydroxy-6-hydroxymethyl-7,8-dihydropteridine + 4-Aminobenzoate => Dihydropteroate + Water | cytosol | - | Aliivibrio_sp._A20_bc64__testmultiplegenomes.RAST.CDS.254 or (Aliivibrio_sp._A20_bc64__testmultiplegenomes.RAST.CDS.315 or Aliivibrio_sp._A20_bc64__testmultiplegenomes.RAST.CDS.1054) | -
DHFS: dihydrofolate synthase | ATP + Dihydropteroate + L-glutamate => ADP + 7,8-Dihydrofolate + proton + hydrogenphosphate | cytosol | 6.3.2.12, 6.3.2.17 | Aliivibrio_sp._A20_bc64__testmultiplegenomes.RAST.CDS.1607 and Aliivibrio_sp._A20_bc64__testmultiplegenomes.RAST.CDS.1607 | -
DHFOR2: dihydrofolate reductase | 7,8-Dihydrofolate + Nicotinamide adenine dinucleotide phosphate <=> Folate + Nicotinamide adenine dinucleotide phosphate - reduced | cytosol | - | Aliivibrio_sp._A20_bc64__testmultiplegenomes.RAST.CDS.455 | -
DHFR: Dihydrofolate Reductase | 7,8-Dihydrofolate + proton + Nicotinamide adenine dinucleotide phosphate - reduced <=> Nicotinamide adenine dinucleotide phosphate + 5,6,7,8-Tetrahydrofolate | cytosol | 1.5.1.3 | Aliivibrio_sp._A20_bc64__testmultiplegenomes.RAST.CDS.455 | -
FTHFL: Formate-Tetrahydrofolate Ligase | ATP + Formate + 5,6,7,8-Tetrahydrofolate => 10-Formyltetrahydrofolate + ADP + hydrogenphosphate | cytosol | - | Aliivibrio_sp._A20_bc64__testmultiplegenomes.RAST.CDS.1504 | -
FPGS7: Folylpolyglutamate Synthetase (10Fthf) | 10-Formyltetrahydrofolate + ATP + 4 L-glutamate => 10-formyltetrahydrofolate-[Glu](5) + ADP + 3 Water + proton + hydrogenphosphate | cytosol | - | Aliivibrio_sp._A20_bc64__testmultiplegenomes.RAST.CDS.1607 and Aliivibrio_sp._A20_bc64__testmultiplegenomes.RAST.CDS.1607 | -
FTHFD: formyltetrahydrofolate deformylase | 10-Formyltetrahydrofolate + Water => Formate + proton + 5,6,7,8-Tetrahydrofolate | cytosol | 3.5.1.10 | Aliivibrio_sp._A20_bc64__testmultiplegenomes.RAST.CDS.1587 | -
THFHL: rxn03005 | N2-Formyl-N1-(5-phospho-D-ribosyl)glycinamide + 2 proton + 5,6,7,8-Tetrahydrofolate <=> N1-(5-Phospho-D-ribosyl)glycinamide + Water + 5,10-Methenyltetrahydrofolate | cytosol | - | Aliivibrio_sp._A20_bc64__testmultiplegenomes.RAST.CDS.1357 | -
FOMETR: aminomethyltransferase | 5-formyltetrahydrofolate(2-) + proton <=> Water + 5,10-Methenyltetrahydrofolate | cytosol | - | Aliivibrio_sp._A20_bc64__testmultiplegenomes.RAST.CDS.23 | -
MTHFC: Methenyltetrahydrofolate Cyclohydrolase | Water + 5,10-Methenyltetrahydrofolate <=> 10-Formyltetrahydrofolate + proton | cytosol | 1.5.1.15, 3.5.4.9 | Aliivibrio_sp._A20_bc64__testmultiplegenomes.RAST.CDS.1532 | -
MTHFD: Methylenetetrahydrofolate Dehydrogenase (NADP) | 5,10-Methylenetetrahydrofolate + Nicotinamide adenine dinucleotide phosphate <=> 5,10-Methenyltetrahydrofolate + Nicotinamide adenine dinucleotide phosphate - reduced | cytosol | 1.5.1.5 | Aliivibrio_sp._A20_bc64__testmultiplegenomes.RAST.CDS.1532 | -
FOLD3: dihydropteroate synthase | 2-Amino-4-hydroxy-6-hydroxymethyl-7,8-dihydropteridine diphosphate + 4-Aminobenzoate => Dihydropteroate + Diphosphate | cytosol | 2.5.1.15 | Aliivibrio_sp._A20_bc64__testmultiplegenomes.RAST.CDS.254 or (Aliivibrio_sp._A20_bc64__testmultiplegenomes.RAST.CDS.315 or Aliivibrio_sp._A20_bc64__testmultiplegenomes.RAST.CDS.1054) | -
AKP1: alkaline phosphatase (Dihydroneopterin) | 7,8-dihydroneopterin 3-triphosphate(4-) + 3 Water => Dihydroneopterin + 2 proton + 3 hydrogenphosphate | cytosol | 3.1.3.1 | Aliivibrio_sp._A20_bc64__testmultiplegenomes.RAST.CDS.2318 or Aliivibrio_sp._A20_bc64__testmultiplegenomes.RAST.CDS.1923 | -
DHNPA: dihydroneopterin aldolase | Dihydroneopterin => 2-Amino-4-hydroxy-6-hydroxymethyl-7,8-dihydropteridine + glycolaldehyde | cytosol | - | Aliivibrio_sp._A20_bc64__testmultiplegenomes.RAST.CDS.1053 | -
HPPK: 2-amino-4-hydroxy-6-hydroxymethyldihydropteridine diphosphokinase | 2-Amino-4-hydroxy-6-hydroxymethyl-7,8-dihydropteridine + ATP => 2-Amino-4-hydroxy-6-hydroxymethyl-7,8-dihydropteridine diphosphate + AMP + proton | cytosol | - | Aliivibrio_sp._A20_bc64__testmultiplegenomes.RAST.CDS.315 or Aliivibrio_sp._A20_bc64__testmultiplegenomes.RAST.CDS.1054 | -
FTHFCL: 5-Formethyltetrahydrofolate Cyclo-Ligase | 5-formyltetrahydrofolate(2-) + ATP => ADP + 5,10-Methenyltetrahydrofolate + hydrogenphosphate | cytosol | 6.3.3.2 | Aliivibrio_sp._A20_bc64__testmultiplegenomes.RAST.CDS.1217 | -
METFR: methylenetetrahydrofolate reductase NADPH2 | 5-Methyltetrahydrofolate + Nicotinamide adenine dinucleotide phosphate <=> 2 proton + 5,10-Methylenetetrahydrofolate + Nicotinamide adenine dinucleotide phosphate - reduced | cytosol | - | Aliivibrio_sp._A20_bc64__testmultiplegenomes.RAST.CDS.989 | -
r0120: GTP 7, 8-8, 9-Dihydrolase | GTP + Water => Formamidopyrimidine nucleoside triphosphate | cytosol | 3.5.4.16 | Aliivibrio_sp._A20_bc64__testmultiplegenomes.RAST.CDS.1699 | -
r0775: Formamidopyrimidine Nucleoside Triphosphate 7, 8-8, 9-Dihydrolase | Formamidopyrimidine nucleoside triphosphate + Water => 2,5-Diaminopyrimidine nucleoside triphosphate + Formate + proton | cytosol | 3.5.4.16 | Aliivibrio_sp._A20_bc64__testmultiplegenomes.RAST.CDS.1699 | -
r0777: GTP 7, 8-8, 9-Dihydrolase | 2,5-Diaminopyrimidine nucleoside triphosphate => 2,5-Diamino-6-(5-triphosphoryl-3,4-trihydroxy-2-oxopentyl)- amino-4-oxopyrimidine | cytosol | 3.5.4.16 | Aliivibrio_sp._A20_bc64__testmultiplegenomes.RAST.CDS.1699 | -
r0708: 2-Amino-4-Hydroxy-6- (Erythro-1, 2, 3-Trihydroxypropyl) Dihydropteridine Triphosphate 7, 8-8, 9-Dihydrolase | 7,8-dihydroneopterin 3-triphosphate(4-) + Water => 2,5-Diamino-6-(5-triphosphoryl-3,4-trihydroxy-2-oxopentyl)- amino-4-oxopyrimidine | cytosol | 3.5.4.16 | Aliivibrio_sp._A20_bc64__testmultiplegenomes.RAST.CDS.2605 or Aliivibrio_sp._A20_bc64__testmultiplegenomes.RAST.CDS.1699 | -

Genes: Aliivibrio_sp._A20_bc64__testmultiplegenomes.RAST.CDS.1566, Aliivibrio_sp._A20_bc64__testmultiplegenomes.RAST.CDS.1013, Aliivibrio_sp._A20_bc64__testmultiplegenomes.RAST.CDS.2228, Aliivibrio_sp._A20_bc64__testmultiplegenomes.RAST.CDS.2318, Aliivibrio_sp._A20_bc64__testmultiplegenomes.RAST.CDS.1923, Aliivibrio_sp._A20_bc64__testmultiplegenomes.RAST.CDS.455, Aliivibrio_sp._A20_bc64__testmultiplegenomes.RAST.CDS.1607, Aliivibrio_sp._A20_bc64__testmultiplegenomes.RAST.CDS.1053, Aliivibrio_sp._A20_bc64__testmultiplegenomes.RAST.CDS.254, Aliivibrio_sp._A20_bc64__testmultiplegenomes.RAST.CDS.315, Aliivibrio_sp._A20_bc64__testmultiplegenomes.RAST.CDS.1054, Aliivibrio_sp._A20_bc64__testmultiplegenomes.RAST.CDS.23, Aliivibrio_sp._A20_bc64__testmultiplegenomes.RAST.CDS.1217, Aliivibrio_sp._A20_bc64__testmultiplegenomes.RAST.CDS.1587, Aliivibrio_sp._A20_bc64__testmultiplegenomes.RAST.CDS.1504, Aliivibrio_sp._A20_bc64__testmultiplegenomes.RAST.CDS.989, Aliivibrio_sp._A20_bc64__testmultiplegenomes.RAST.CDS.1532, Aliivibrio_sp._A20_bc64__testmultiplegenomes.RAST.CDS.1357, Aliivibrio_sp._A20_bc64__testmultiplegenomes.RAST.CDS.1699, Aliivibrio_sp._A20_bc64__testmultiplegenomes.RAST.CDS.2605